One subsystem of GSMM_BcATCC14579_C6 (alexjouvett/GSMM_BcATCC14579_C6), a genome-scale metabolic model of an organism or community that the file does not name: 109 reactions and 62 genes.
The model file names no subsystems; reactions are grouped by the subsystem or pathway that their identifiers have in BiGG, VMH, KEGG or MetaCyc, so a group may be only a fragment of its pathway.

1. Adenylate kinase, EC 2.7.4.3
   AMP + ATP <-> 2 ADP  (cytosol)
   Genes: G_WP_001048989_1

2. Adenylate cyclase, EC 4.6.1.1
   ATP -> CAMP + Diphosphate  (cytosol)

3. 3',5'-cyclic-nucleotide phosphodiesterase, EC 3.1.4.53
   CAMP + H2O -> AMP + H+  (cytosol)
   Genes: G_WP_000564306_1

4. ATP amine hydrolysis (spontaneous), EC 3.5.4.18
   ATP + H+ + H2O -> ITP + Ammonium  (cytosol)
   Genes: unknown gene

5. Nucleoside-triphosphatase (ITP), EC 3.6.1.5
   H2O + ITP -> H+ + IDP + Phosphate  (cytosol)
   Genes: G_WP_000416993_1 or G_WP_001113932_1

6. Nucleoside triphosphate pyrophosphorylase (itp), EC 3.6.1.8
   H2O + ITP -> H+ + IMP + Diphosphate  (cytosol)
   Genes: G_WP_000014237_1 or G_WP_000815939_1

7. Cytosine deaminase, EC 3.5.4.1
   Cytosine + H+ + H2O -> Ammonium + Uracil  (cytosol)
   Genes: G_WP_000219567_1 or G_WP_001008618_1

8. Deoxyuridine phosphorylase, EC 2.4.2.4
   Deoxyuridine + Phosphate <-> 2-Deoxy-D-ribose 1-phosphate + Uracil  (cytosol)
   Genes: G_WP_011110005_1

9. Purine-nucleoside phosphorylase (Deoxyadenosine), EC 2.4.2.1
   Deoxyadenosine + Phosphate <-> 2-Deoxy-D-ribose 1-phosphate + Adenine  (cytosol)
   Genes: G_WP_000110703_1

10. Purine-nucleoside phosphorylase (Deoxyguanosine), EC 2.4.2.4
   Deoxyguanosine + Phosphate <-> 2-Deoxy-D-ribose 1-phosphate + Guanine  (cytosol)
   Genes: G_WP_000110703_1

11. Purine-nucleoside phosphorylase (Deoxyinosine), EC 2.4.2.4
   Deoxyinosine + Phosphate <-> 2-Deoxy-D-ribose 1-phosphate + Hypoxanthine  (cytosol)
   Genes: G_WP_000110703_1

12. Thymidine phosphorylase, EC 2.4.2.4
   Phosphate + Thymidine <-> 2-Deoxy-D-ribose 1-phosphate + Thymine  (cytosol)
   Genes: G_WP_011110005_1

13. Hypoxanthine dehydrogenase, EC 1.17.1.4
   H2O + Hypoxanthine + NAD+ -> H+ + NADH + Xanthine  (cytosol)
   Genes: G_WP_000227607_1 or G_WP_000611958_1 or G_WP_000706287_1

14. Purine-nucleoside phosphorylase (Xanthosine), EC 2.4.2.1
   Phosphate + Xanthosine <-> Alpha-D-Ribose 1-phosphate + Xanthine  (cytosol)
   Genes: G_WP_000110703_1

15. Purine-nucleoside phosphorylase (Adenosine), EC 2.4.2.1
   Adenosine + Phosphate <-> Adenine + Alpha-D-Ribose 1-phosphate  (cytosol)
   Genes: G_WP_000110703_1

16. Adenine deaminase, EC 3.5.4.2
   Adenine + H+ + H2O -> Hypoxanthine + Ammonium  (cytosol)
   Genes: G_WP_000517627_1

17. Hypoxanthine phosphoribosyltransferase (Hypoxanthine), EC 2.4.2.8
   Hypoxanthine + 5-Phospho-alpha-D-ribose 1-diphosphate -> IMP + Diphosphate  (cytosol)
   Genes: G_WP_000981841_1 or G_WP_001019295_1

18. Purine-nucleoside phosphorylase (Inosine), EC 2.4.2.15
   Inosine + Phosphate <-> Hypoxanthine + Alpha-D-Ribose 1-phosphate  (cytosol)
   Genes: G_WP_000110703_1

19. Purine-nucleoside phosphorylase (Guanosine), EC 2.4.2.15
   Guanosine + Phosphate <-> Guanine + Alpha-D-Ribose 1-phosphate  (cytosol)
   Genes: G_WP_000110703_1

20. Guanine phosphoribosyltransferase, EC 2.4.2.8
   Guanine + 5-Phospho-alpha-D-ribose 1-diphosphate -> GMP + Diphosphate  (cytosol)
   Genes: G_WP_000981841_1 or G_WP_001019295_1

21. Guanylate kinase (GMP:ATP), EC 2.7.4.8
   ATP + GMP <-> ADP + GDP  (cytosol)
   Genes: G_WP_001257745_1

22. 5'-nucleotidase (GMP), EC 3.1.3.5
   GMP + H2O -> Guanosine + Phosphate  (cytosol)
   Genes: G_WP_000437455_1

23. Pyrimidine-nucleoside phosphorylase (uracil), EC 2.4.2.3
   Phosphate + Uridine <-> Alpha-D-Ribose 1-phosphate + Uracil  (cytosol)
   Genes: G_WP_011110005_1

24. Uracil phosphoribosyltransferase, EC 2.4.2.9
   5-Phospho-alpha-D-ribose 1-diphosphate + Uracil -> Diphosphate + UMP  (cytosol)
   Genes: G_WP_000517539_1 or G_WP_001156491_1

25. 5'-nucleotidase (UMP), EC 3.1.3.5
   H2O + UMP -> Phosphate + Uridine  (cytosol)
   Genes: G_WP_000437455_1 or G_WP_000760196_1 or G_WP_000875906_1

26. Uridine kinase  ATPUridine, EC 2.7.1.48
   ATP + Uridine -> ADP + H+ + UMP  (cytosol)
   Genes: G_WP_000537078_1

27. UMP kinase, EC 2.7.4.4
   ATP + UMP <-> ADP + UDP  (cytosol)
   Genes: G_WP_000042668_1 or G_WP_000361252_1 or G_WP_001248059_1

28. Uridine kinase (GTP:Uridine), EC 2.7.1.48
   GTP + Uridine -> GDP + H+ + UMP  (cytosol)
   Genes: G_WP_000537078_1

29. Adenine phosphoribosyltransferase, EC 2.4.2.8
   Adenine + 5-Phospho-alpha-D-ribose 1-diphosphate -> AMP + Diphosphate  (cytosol)
   Genes: G_WP_000346215_1

30. Xanthine dehydrogenase, EC 1.17.1.4
   H2O + NAD+ + Xanthine -> H+ + NADH + Urate  (cytosol)
   Genes: G_WP_000227607_1 or G_WP_000611958_1 or G_WP_000706287_1

31. Xanthine phosphoribosyltransferase, EC 2.4.2.8
   5-Phospho-alpha-D-ribose 1-diphosphate + Xanthine -> Diphosphate + Xanthosine 5'-phosphate  (cytosol)
   Genes: G_WP_000702464_1 or G_WP_000866483_1

32. 5'-nucleotidase (XMP), EC 3.1.3.5
   H2O + Xanthosine 5'-phosphate -> Phosphate + Xanthosine  (cytosol)
   Genes: G_WP_000437455_1

33. Xanthosine hydrolase, EC 3.2.2.1
   H2O + Xanthosine -> D-Ribose + Xanthine  (cytosol)
   Genes: G_WP_000756458_1

34. Cytidylate kinase (CMP), EC 2.7.4.25
   ATP + CMP <-> ADP + CDP  (cytosol)
   Genes: G_WP_000361252_1 or G_WP_001248059_1

35. Nucleoside-diphosphate kinase (ATP:CDP), EC 2.7.4.6
   ATP + CDP <-> ADP + CTP  (cytosol)
   Genes: G_WP_000415883_1

36. Nucleoside-triphosphatase (CTP), EC 3.6.1.5
   CTP + H2O -> CDP + H+ + Phosphate  (cytosol)
   Genes: G_WP_001113932_1

37. Pyruvate kinase(4), EC 2.7.1.40
   CDP + H+ + Phosphoenolpyruvate -> CTP + Pyruvate  (cytosol)
   Genes: G_WP_000151079_1

38. Nucleoside triphosphate pyrophosphorylase (ctp), EC 3.6.1.8
   CTP + H2O -> CMP + H+ + Diphosphate  (cytosol)
   Genes: G_WP_000014237_1 or G_WP_000836832_1 or G_WP_001134945_1 or G_WP_001189941_1 or G_WP_001190080_1 or G_WP_002182860_1

39. Ribonucleoside triphosphate reductase  CTP, EC 1.17.4.2
   CTP + Reduced thioredoxin -> DCTP + H2O + Oxidized thioredoxin  (cytosol)
   Genes: G_WP_000658787_1 or G_WP_000838193_1 or G_WP_000940078_1

40. Nucleoside-diphosphate kinase (ATP:dCDP), EC 2.7.4.6
   ATP + DCDP <-> ADP + DCTP  (cytosol)
   Genes: G_WP_000415883_1

41. Nucleoside triphosphate pyrophosphorylase (dctp), EC 3.6.1.65
   DCTP + H2O -> DCMP + H+ + Diphosphate  (cytosol)
   Genes: G_WP_000014237_1 or G_WP_000836832_1 or G_WP_001134945_1 or G_WP_001189941_1 or G_WP_001190080_1 or G_WP_002182860_1

42. Cytidylate kinase (dCMP), EC 2.7.4.25
   ATP + DCMP <-> ADP + DCDP  (cytosol)
   Genes: G_WP_000361252_1 or G_WP_001248059_1

43. 5'-nucleotidase (dCMP), EC 3.1.3.89
   DCMP + H2O -> Deoxycytidine + Phosphate  (cytosol)
   Genes: G_WP_000437455_1

44. Deoxycytidine deaminase, EC 3.5.4.5
   Deoxycytidine + H+ + H2O -> Deoxyuridine + Ammonium  (cytosol)
   Genes: G_WP_001086285_1

45. Deoxyuridine kinase (ATP:Deoxyuridine), EC 2.7.1.21
   ATP + Deoxyuridine -> ADP + DUMP + H+  (cytosol)
   Genes: G_WP_000280859_1

46. 5'-nucleotidase (dUMP), EC 3.1.3.89
   DUMP + H2O -> Deoxyuridine + Phosphate  (cytosol)
   Genes: G_WP_000437455_1 or G_WP_000760196_1 or G_WP_000875906_1

47. Thymidylate synthase, EC 2.1.1.45
   DUMP + 5,10-Methylenetetrahydrofolate -> 7,8-Dihydrofolate + DTMP  (cytosol)
   Genes: G_WP_000679609_1

48. DTMP kinase, EC 2.7.4.9
   ATP + DTMP <-> ADP + DTDP  (cytosol)
   Genes: G_WP_000677216_1

49. Nucleoside-diphosphate kinase (ATP:dTDP), EC 2.7.4.6
   ATP + DTDP <-> ADP + DTTP  (cytosol)
   Genes: G_WP_000415883_1

50. Nucleoside triphosphate pyrophosphorylase (dttp), EC 3.6.1.19
   DTTP + H2O -> DTMP + H+ + Diphosphate  (cytosol)
   Genes: G_WP_000014237_1

51. 5'-nucleotidase (dTMP), EC 3.1.3.89
   DTMP + H2O -> Phosphate + Thymidine  (cytosol)
   Genes: G_WP_000437455_1 or G_WP_000760196_1 or G_WP_000875906_1

52. Thymidine kinase (ATP:thymidine), EC 2.7.1.21
   ATP + Thymidine -> ADP + DTMP + H+  (cytosol)
   Genes: G_WP_000280859_1

53. Uridylate kinase (dUMP), EC 2.7.4.9
   ATP + DUMP <-> ADP + DUDP  (cytosol)
   Genes: G_WP_000042668_1 or G_WP_000361252_1 or G_WP_000677216_1 or G_WP_001248059_1

54. Nucleoside-diphosphate kinase (ATP:dUDP), EC 2.7.4.6
   ATP + DUDP <-> ADP + DUTP  (cytosol)
   Genes: G_WP_000415883_1

55. Ribonucleoside-triphosphate reductase (CTP) (flavodoxin)
   CTP + Flavodoxin (reduced) - obsolete -> DCTP + H2O + Flavodoxin (oxidized) - obsolete  (cytosol)
   Genes: G_WP_000867082_1

56. Ribonucleoside-triphosphate reductase (CTP) (flavodoxin)
   CTP + 2 Flavodoxin reduced + 2 H+ -> DCTP + 2 Flavodoxin semi oxidized + H2O  (cytosol)
   Genes: G_WP_000867082_1

57. Ribonucleoside-diphosphate reductase (CDP), EC 1.17.4.1
   CDP + Reduced thioredoxin -> DCDP + H2O + Oxidized thioredoxin  (cytosol)
   Genes: G_WP_000658787_1 or G_WP_000719879_1 or G_WP_000838193_1 or (G_WP_000959447_1 and G_WP_001203029_1) or (G_WP_001203029_1 and G_WP_001215839_1)

58. Diguanylate cyclase
   2 GTP -> 2 Diphosphate + Cyclic diguanosine monophosphate  (cytosol)
   Genes: G_WP_000682144_1 or G_WP_000745011_1 or G_WP_000773561_1 or G_WP_000878521_1 or G_WP_000929879_1 or G_WP_000942915_1 or G_WP_001023185_1

59. GTP amine hydrolysis (spontaneous)
   GTP + H+ + H2O -> Ammonium + XTP  (cytosol)
   Genes: unknown gene

60. Nucleoside triphosphate pyrophosphorylase (xtp), EC 3.6.1.66
   H2O + XTP -> H+ + Diphosphate + Xanthosine 5'-phosphate  (cytosol)
   Genes: G_WP_000815939_1

61. Inosine hydrolase, EC 3.2.2.8
   H2O + Inosine -> Hypoxanthine + D-Ribose  (cytosol)
   Genes: G_WP_000756458_1

62. Linear diguanylate phosphodiesterase
   H2O + 5-Phosphoguanylyl(3->5)guanosine -> 2 GMP + H+  (cytosol)

63. Nucleoside-diphosphate kinase (ATP:GDP), EC 2.7.4.6
   ATP + GDP <-> ADP + GTP  (cytosol)
   Genes: G_WP_000415883_1

64. Nucleoside-diphosphate kinase (ATP:UDP), EC 2.7.4.6
   ATP + UDP <-> ADP + UTP  (cytosol)
   Genes: G_WP_000415883_1

65. Nucleoside triphosphate pyrophosphorylase (utp), EC 3.6.1.8
   H2O + UTP -> H+ + Diphosphate + UMP  (cytosol)
   Genes: G_WP_000014237_1

66. Ribonucleoside triphosphate reductase  UTP, EC 1.17.4.2
   Reduced thioredoxin + UTP -> DUTP + H2O + Oxidized thioredoxin  (cytosol)
   Genes: G_WP_000658787_1 or G_WP_000838193_1 or G_WP_000940078_1

67. Ribonucleoside-triphosphate reductase (UTP) (flavodoxin)
   UTP + Flavodoxin (reduced) - obsolete -> DUTP + H2O + Flavodoxin (oxidized) - obsolete  (cytosol)
   Genes: G_WP_000867082_1

68. Ribonucleoside-triphosphate reductase (UTP) (flavodoxin)
   2 Flavodoxin reduced + 2 H+ + UTP -> DUTP + 2 Flavodoxin semi oxidized + H2O  (cytosol)
   Genes: G_WP_000867082_1

69. Nicotinate-nucleotide adenylyltransferase, EC 2.7.7.18
   ATP + H+ + Nicotinate D-ribonucleotide <-> Deamino-NAD+ + Diphosphate  (cytosol)
   Genes: G_WP_001226048_1 or G_WP_002182860_1

70. 5'-nucleotidase (XMP), EC 3.1.3.5
   H2O + Xanthosine 5'-phosphate -> Phosphate + Xanthosine  (periplasm)
   Genes: G_WP_000265553_1

71. 5'-nucleotidase (IMP), EC 3.1.3.5
   H2O + IMP -> Inosine + Phosphate  (periplasm)
   Genes: G_WP_000265553_1

72. 5'-nucleotidase (UMP), EC 3.1.3.5
   H2O + UMP -> Phosphate + Uridine  (periplasm)
   Genes: G_WP_000265553_1

73. 5'-nucleotidase (dCMP), EC 3.1.3.89
   DCMP + H2O -> Deoxycytidine + Phosphate  (periplasm)
   Genes: G_WP_000265553_1

74. 5'-nucleotidase (CMP), EC 3.1.3.91
   CMP + H2O -> Cytidine + Phosphate  (cytosol)
   Genes: G_WP_000437455_1

75. Cytidine deaminase, EC 3.5.4.5
   Cytidine + H+ + H2O -> Ammonium + Uridine  (cytosol)
   Genes: G_WP_001086285_1

76. ATP:cytidine 5'-phosphotransferase, EC 2.7.1.48
   ATP + Cytidine -> ADP + CMP + H+  (cytosol)
   Genes: G_WP_000537078_1

77. Cytidine kinase (GTP), EC 2.7.1.48
   Cytidine + GTP -> CMP + GDP + H+  (cytosol)
   Genes: G_WP_000537078_1

78. 5'-nucleotidase (CMP), EC 3.1.3.91
   CMP + H2O -> Cytidine + Phosphate  (periplasm)
   Genes: G_WP_000265553_1

79. 5'-nucleotidase (dTMP), EC 3.1.3.89
   DTMP + H2O -> Phosphate + Thymidine  (periplasm)
   Genes: G_WP_000265553_1

80. 5'-nucleotidase (dAMP), EC 3.1.3.89
   DAMP + H2O -> Deoxyadenosine + Phosphate  (periplasm)
   Genes: G_WP_000265553_1

81. 5'-nucleotidase (AMP), EC 3.1.3.5
   AMP + H2O -> Adenosine + Phosphate  (cytosol)
   Genes: G_WP_000437455_1

82. 5'-nucleotidase (AMP), EC 3.1.3.5
   AMP + H2O -> Adenosine + Phosphate  (periplasm)
   Genes: G_WP_000265553_1

83. 5'-nucleotidase (dGMP), EC 3.1.3.89
   DGMP + H2O -> Deoxyguanosine + Phosphate  (periplasm)
   Genes: G_WP_000265553_1

84. 5'-nucleotidase (GMP), EC 3.1.3.5
   GMP + H2O -> Guanosine + Phosphate  (periplasm)
   Genes: G_WP_000265553_1

85. Nucleoside-triphosphatase (GTP), EC 3.6.5.6
   GTP + H2O -> GDP + H+ + Phosphate  (cytosol)
   Genes: G_WP_001113932_1

86. Nucleoside triphosphate pyrophosphorylase (gtp), EC 3.6.1.8
   GTP + H2O -> GMP + H+ + Diphosphate  (cytosol)
   Genes: G_WP_000014237_1 or G_WP_000276385_1 or G_WP_000400455_1

87. Nucleoside triphosphate pyrophosphorylase (atp), EC 3.6.1.8
   ATP + H2O -> AMP + H+ + Diphosphate  (cytosol)
   Genes: G_WP_000014237_1

88. Pyruvate kinase(2), EC 2.7.1.40
   H+ + Phosphoenolpyruvate + UDP -> Pyruvate + UTP  (cytosol)
   Genes: G_WP_000151079_1

89. Pyruvate kinase(3), EC 2.7.1.40
   GDP + H+ + Phosphoenolpyruvate -> GTP + Pyruvate  (cytosol)
   Genes: G_WP_000151079_1

90. Ribonucleoside-diphosphate reductase (ADP), EC 1.17.4.1
   ADP + Reduced thioredoxin -> DADP + H2O + Oxidized thioredoxin  (cytosol)
   Genes: G_WP_000658787_1 or G_WP_000719879_1 or G_WP_000838193_1 or (G_WP_000959447_1 and G_WP_001203029_1) or (G_WP_001203029_1 and G_WP_001215839_1)

91. Deoxyadenylate kinase, EC 2.7.4.3
   ATP + DAMP <-> ADP + DADP  (cytosol)
   Genes: G_WP_000439321_1 or G_WP_001048989_1

92. Nucleoside-diphosphate kinase (ATP:dADP), EC 2.7.4.6
   ATP + DADP <-> ADP + DATP  (cytosol)
   Genes: G_WP_000415883_1

93. DATP amine hydrolysis (spontaneous)
   DATP + H+ + H2O -> DITP + Ammonium  (cytosol)
   Genes: unknown gene

94. Nucleoside triphosphate pyrophosphorylase (ditp), EC 3.6.1.66
   DITP + H2O -> DIMP + H+ + Diphosphate  (cytosol)
   Genes: G_WP_000014237_1 or G_WP_000815939_1

95. 5'-nucleotidase (dIMP)
   DIMP + H2O -> Deoxyinosine + Phosphate  (cytosol)

96. Nucleoside triphosphate pyrophosphorylase (datp), EC 3.6.1.19
   DATP + H2O -> DAMP + H+ + Diphosphate  (cytosol)
   Genes: G_WP_000014237_1 or G_WP_001202590_1

97. 5'-nucleotidase (dAMP), EC 3.1.3.89
   DAMP + H2O -> Deoxyadenosine + Phosphate  (cytosol)
   Genes: G_WP_000437455_1

98. Ribonucleoside-diphosphate reductase (GDP), EC 1.17.4.1
   GDP + Reduced thioredoxin -> DGDP + H2O + Oxidized thioredoxin  (cytosol)
   Genes: G_WP_000658787_1 or G_WP_000719879_1 or G_WP_000838193_1 or (G_WP_000959447_1 and G_WP_001203029_1) or (G_WP_001203029_1 and G_WP_001215839_1)

99. Deoxyguanylate kinase (dGMP:ATP), EC 2.7.4.8
   ATP + DGMP <-> ADP + DGDP  (cytosol)
   Genes: G_WP_001257745_1

100. Nucleoside-diphosphate kinase (ATP:dGDP), EC 2.7.4.6
   ATP + DGDP <-> ADP + DGTP  (cytosol)
   Genes: G_WP_000415883_1

101. Nucleoside triphosphate pyrophosphorylase (dgtp), EC 3.6.1.19
   DGTP + H2O -> DGMP + H+ + Diphosphate  (cytosol)
   Genes: G_WP_000014237_1 or G_WP_000276385_1 or G_WP_000400455_1

102. 5'-nucleotidase (dGMP), EC 3.1.3.89
   DGMP + H2O -> Deoxyguanosine + Phosphate  (cytosol)
   Genes: G_WP_000437455_1

103. Ribonucleoside-diphosphate reductase (UDP), EC 1.17.4.1
   Reduced thioredoxin + UDP -> DUDP + H2O + Oxidized thioredoxin  (cytosol)
   Genes: G_WP_000658787_1 or G_WP_000719879_1 or G_WP_000838193_1 or (G_WP_000959447_1 and G_WP_001203029_1) or (G_WP_001203029_1 and G_WP_001215839_1)

104. Ribonucleoside triphosphate reductase  ATP, EC 1.17.4.2
   ATP + Reduced thioredoxin -> DATP + H2O + Oxidized thioredoxin  (cytosol)
   Genes: G_WP_000658787_1 or G_WP_000838193_1 or G_WP_000940078_1

105. Ribonucleoside-triphosphate reductase (ATP) (flavodoxin)
   ATP + Flavodoxin (reduced) - obsolete -> DATP + H2O + Flavodoxin (oxidized) - obsolete  (cytosol)
   Genes: G_WP_000867082_1

106. Ribonucleoside-triphosphate reductase (ATP) (flavodoxin)
   ATP + 2 Flavodoxin reduced + 2 H+ -> DATP + 2 Flavodoxin semi oxidized + H2O  (cytosol)
   Genes: G_WP_000867082_1

107. Ribonucleoside triphosphate reductase  GTP, EC 1.17.4.2
   GTP + Reduced thioredoxin -> DGTP + H2O + Oxidized thioredoxin  (cytosol)
   Genes: G_WP_000658787_1 or G_WP_000838193_1 or G_WP_000940078_1

108. Ribonucleoside-triphosphate reductase (GTP) (flavodoxin)
   GTP + Flavodoxin (reduced) - obsolete -> DGTP + H2O + Flavodoxin (oxidized) - obsolete  (cytosol)
   Genes: G_WP_000867082_1

109. Ribonucleoside-triphosphate reductase (GTP) (flavodoxin)
   2 Flavodoxin reduced + GTP + 2 H+ -> DGTP + 2 Flavodoxin semi oxidized + H2O  (cytosol)
   Genes: G_WP_000867082_1

Subsystem: Nucleotide Salvage Pathway